AGORA2 Escherichia coli CB7326: Ascorbate and aldarate metabolism
Organism: Escherichia coli CB7326
8 reactions and 13 genes.

1. 2-Dehydro-3-deoxy-L-arabinonate hydro-lyase (2DDPENTHL), EC 4.2.1.43
   2-Dehydro-3-deoxy-L-pentonate => 2,5-Dioxopentanoate + Water  (cytosol)
   Genes: WP_000048190.1 or ECCB7326_RS14500 or WP_000169624.1 or ECCB7326_RS14405

2. L-ascorbate 6-phosphate lactonase (ASCBPL), EC 3.1.1.-
   L-ascorbate-6-phosphate + Water => 3-keto-L-gulonate-6-phosphate + proton  (cytosol)
   Genes: ECCB7326_RS26645

3. galactarate dehydratase (GALCTD), EC 4.2.1.42
   D-Galactarate => 5-Dehydro-4-deoxy-D-glucarate + Water  (cytosol)
   Genes: ECCB7326_RS20615 or (WP_001226597.1 or ECCB7326_RS24395)

4. 5-dehydro-4-deoxyglucarate aldolase (GLCRAL), EC 4.1.2.20
   5-Dehydro-4-deoxy-D-glucarate => 2-Hydroxy-3-oxopropanoate + Pyruvate  (cytosol)
   Genes: ECCB7326_RS20605

5. 2-dehydro-3-deoxyglucarate aldolase (EC 4.1.2.20) (2DH3DGLCA)
   2-Hydroxy-3-oxopropanoate + Pyruvate <=> 2-Dehydro-3-deoxy-D-glucarate  (cytosol)
   Genes: ECCB7326_RS20605

6. glucarate dehydratase (GLCRD), EC 4.2.1.40
   D-glucarate(2-) => 5-Dehydro-4-deoxy-D-glucarate + Water  (cytosol)
   Genes: ECCB7326_RS18755 or WP_000250627.1 or WP_000098255.1

7. D-glucarate hydro-lyase (GLCRHL), EC 4.2.1.40
   D-glucarate(2-) => 2-Dehydro-3-deoxy-D-glucarate + Water  (cytosol)
   Genes: ECCB7326_RS18755 or WP_000250627.1 or WP_000098255.1

8. L-Gulono-1,4-lactone lactonohydrolase (LGCN14LACH)
   L-gulono-1,4-lactone + Water <=> L-gulonate + proton  (cytosol)
   Genes: WP_000635546.1